# Nucleotide metabolism - Sulfurimonas autotrophica
KEGG pathway sua01232
Organism: Sulfurimonas autotrophica (Prokaryotes > Bacteria > Campylobacterota > Sulfurimonas)
Derived from the reference map by orthology, which does not show that the pathway is active here.
Class: Pathway map

Deoxyribonucleotide biosynthesis, ADP/GDP/CDP/UDP => dATP/dGTP/dCTP/dUTP (module M00053, complete in this genome)
(1) ADP => dADP. dADP + Thioredoxin disulfide + H2O <=> Thioredoxin + ADP (R02017, EC 1.17.4.1). Catalysed by ribonucleoside-diphosphate reductase alpha chain: Saut_2157; ribonucleoside-diphosphate reductase beta chain: Saut_0009.
(2) dADP <=> dATP. ATP + dADP <=> ADP + dATP (R01137, EC 2.7.4.6). Catalysed by nucleoside-diphosphate kinase: Saut_0512.
(3) New starting compound: GDP => dGDP. dGDP + Thioredoxin disulfide + H2O <=> GDP + Thioredoxin (R02019, EC 1.17.4.1). Catalysed by ribonucleoside-diphosphate reductase alpha chain: Saut_2157; ribonucleoside-diphosphate reductase beta chain: Saut_0009.
(4) dGDP <=> dGTP. ATP + dGDP <=> ADP + dGTP (R01857, EC 2.7.4.6). Catalysed by nucleoside-diphosphate kinase: Saut_0512.
(5) New starting compound: CDP => dCDP. dCDP + Thioredoxin disulfide + H2O <=> Thioredoxin + CDP (R02024, EC 1.17.4.1). Catalysed by ribonucleoside-diphosphate reductase alpha chain: Saut_2157; ribonucleoside-diphosphate reductase beta chain: Saut_0009.
(6) dCDP <=> dCTP. ATP + dCDP <=> ADP + dCTP (R02326, EC 2.7.4.6). Catalysed by nucleoside-diphosphate kinase: Saut_0512.
(7) New starting compound: UDP <=> dUDP. dUDP + Thioredoxin disulfide + H2O <=> Thioredoxin + UDP (R02018, EC 1.17.4.1). Catalysed by ribonucleoside-diphosphate reductase alpha chain: Saut_2157; ribonucleoside-diphosphate reductase beta chain: Saut_0009.
(8) dUDP <=> dUTP. ATP + dUDP <=> ADP + dUTP (R02331, EC 2.7.4.6). Catalysed by nucleoside-diphosphate kinase: Saut_0512.

Guanine ribonucleotide biosynthesis, IMP => GDP,GTP (module M00050, complete in this genome)
(1) IMP => Xanthosine 5'-phosphate. IMP + NAD+ + H2O <=> Xanthosine 5'-phosphate + NADH + H+ (R01130, EC 1.1.1.205). Catalysed by IMP dehydrogenase: Saut_0792.
(2) Xanthosine 5'-phosphate => GMP. ATP + Xanthosine 5'-phosphate + Ammonia <=> AMP + Diphosphate + GMP (R01230, EC 6.3.5.2). Catalysed by GMP synthase (glutamine-hydrolysing): Saut_1786. Alternatively: ATP + Xanthosine 5'-phosphate + L-Glutamine + H2O <=> AMP + Diphosphate + GMP + L-Glutamate (R01231, EC 6.3.5.2). Catalysed by GMP synthase (glutamine-hydrolysing): Saut_1786.
(3) GMP <=> GDP. ATP + GMP <=> ADP + GDP (R00332, EC 2.7.4.8). Catalysed by guanylate kinase: Saut_0405.
(4) GDP <=> GTP. ATP + GDP <=> ADP + GTP (R00330, EC 2.7.4.6). Catalysed by nucleoside-diphosphate kinase: Saut_0512.

Pyrimidine ribonucleotide biosynthesis, UMP => UDP/UTP,CDP/CTP (module M00052, complete in this genome)
(1) UMP <=> UDP. ATP + UMP <=> ADP + UDP (R00158, EC 2.7.4.22). Catalysed by uridylate kinase: Saut_0736.
(2) UDP <=> UTP. ATP + UDP <=> ADP + UTP (R00156, EC 2.7.4.6). Catalysed by nucleoside-diphosphate kinase: Saut_0512.
(3) UTP => CTP. ATP + UTP + Ammonia <=> ADP + Orthophosphate + CTP (R00571, EC 6.3.4.2). Catalysed by CTP synthase: Saut_2142. Alternatively: ATP + UTP + L-Glutamine + H2O <=> ADP + Orthophosphate + CTP + L-Glutamate (R00573, EC 6.3.4.2). Catalysed by CTP synthase: Saut_2142.
(4) CTP <=> CDP. ATP + CDP <=> ADP + CTP (R00570, EC 2.7.4.6). Catalysed by nucleoside-diphosphate kinase: Saut_0512.

Adenine ribonucleotide biosynthesis, IMP => ADP,ATP (module M00049, complete in this genome)
(1) IMP => N6-(1,2-Dicarboxyethyl)-AMP. GTP + IMP + L-Aspartate <=> GDP + Orthophosphate + N6-(1,2-Dicarboxyethyl)-AMP (R01135, EC 6.3.4.4). Catalysed by adenylosuccinate synthase: Saut_1970.
(2) N6-(1,2-Dicarboxyethyl)-AMP => AMP. N6-(1,2-Dicarboxyethyl)-AMP <=> Fumarate + AMP (R01083, EC 4.3.2.2). Catalysed by adenylosuccinate lyase: Saut_2156.
(3) AMP <=> ADP. ATP + AMP <=> 2 ADP (R00127, EC 2.7.4.3). Catalysed by adenylate kinase: Saut_1195, Saut_1197.
(4) ADP <=> ATP. ATP + NDP <=> ADP + Nucleoside triphosphate (R00331, EC 2.7.4.6). Catalysed by nucleoside-diphosphate kinase: Saut_0512.

Pyrimidine deoxyribonucleotide biosynthesis, UDP => dTTP (module M00938, partly present)
(1) UDP <=> dUDP. Reaction R02018 (Saut_2157, Saut_0009), as in step 7 of module M00053.
(2) dUDP <=> dUTP. Reaction R02331 (Saut_0512), as in step 8 of module M00053.
(3) dUTP => dUMP. Reaction R02100. No gene is listed for this step.
(4) dUMP => dTMP. 5,10-Methylenetetrahydrofolate + dUMP + NADPH + H+ <=> Tetrahydrofolate + dTMP + NADP+ (R06613, EC 2.1.1.148). Catalysed by thymidylate synthase (FAD): Saut_0012.
(5) dTMP => dTDP. ATP + dTMP <=> ADP + dTDP (R02094, EC 2.7.4.9). Catalysed by dTMP kinase: Saut_1100.
(6) dTDP <=> dTTP. ATP + dTDP <=> ADP + dTTP (R02093, EC 2.7.4.6). Catalysed by nucleoside-diphosphate kinase: Saut_0512.

Adenine ribonucleotide degradation, AMP => Urate (module M00958, partly present)
(1) AMP => IMP. Reaction R00181. No gene is listed for this step.
(2) IMP => Inosine. IMP + H2O <=> Inosine + Orthophosphate (R01126, EC 3.1.3.5). Catalysed by 5'-nucleotidase: Saut_1187; 5'/3'-nucleotidase: 5'-nucleotidase (Saut_0612).
(3) From the substrate of step 1: AMP => Adenosine. AMP + H2O <=> Adenosine + Orthophosphate (R00183, EC 3.1.3.5). Catalysed by 5'-nucleotidase: Saut_1187; 5'/3'-nucleotidase: 5'-nucleotidase.
(4) Adenosine => Inosine. Adenosine + H2O <=> Inosine + Ammonia (R01560, EC 3.5.4.4). Catalysed by purine-nucleoside/S-methyl-5'-thioadenosine phosphorylase / adenosine deaminase: Saut_1641.
(5) Inosine <=> Hypoxanthine. Inosine + Orthophosphate <=> Hypoxanthine + alpha-D-Ribose 1-phosphate (R01863, EC 2.4.2.1). Catalysed by purine-nucleoside/S-methyl-5'-thioadenosine phosphorylase / adenosine deaminase: Saut_1641; purine/pyrimidine-nucleoside phosphorylase: Saut_2164.
(6) Hypoxanthine => Xanthine. Reaction R01768 or R01769. No gene is listed for this step.
(7) Xanthine => Urate. Reaction R02103 or R02107. No gene is listed for this step.

Guanine ribonucleotide degradation, GMP => Urate (module M00959, partly present)
(1) GMP => Guanosine. GMP + H2O <=> Guanosine + Orthophosphate (R01227, EC 3.1.3.5). Catalysed by 5'-nucleotidase: Saut_1187; 5'/3'-nucleotidase: 5'-nucleotidase.
(2) Guanosine <=> Guanine. Guanosine + Orthophosphate <=> Guanine + alpha-D-Ribose 1-phosphate (R02147, EC 2.4.2.1). Catalysed by purine-nucleoside/S-methyl-5'-thioadenosine phosphorylase / adenosine deaminase: Saut_1641; purine/pyrimidine-nucleoside phosphorylase: Saut_2164.
(3) Guanine => Xanthine. Reaction R01676. No gene is listed for this step.
(4) Xanthine => Urate. Reaction R02103 or R02107. No gene is listed for this step.

Further reactions
Adenine <=> AMP. AMP + Diphosphate <=> Adenine + 5-Phospho-alpha-D-ribose 1-diphosphate (R00190, EC 2.4.2.7). Catalysed by adenine phosphoribosyltransferase: Saut_1231.
dGTP => Deoxyguanosine. dGTP + H2O <=> Deoxyguanosine + Triphosphate (R01856, EC 3.1.5.1). Catalysed by dGTPase: Saut_0015.
dGMP => Deoxyguanosine. dGMP + H2O <=> Deoxyguanosine + Orthophosphate (R01968, EC 3.1.3.5). Catalysed by 5'-nucleotidase: Saut_1187; 5'/3'-nucleotidase: 5'-nucleotidase.
Guanine => GMP. GMP + Diphosphate <=> Guanine + 5-Phospho-alpha-D-ribose 1-diphosphate (R01229, EC 2.4.2.22). Catalysed by xanthine phosphoribosyltransferase: Saut_0364.
dGMP <=> dGDP. ATP + dGMP <=> ADP + dGDP (R02090, EC 2.7.4.8). Catalysed by guanylate kinase: Saut_0405.
UMP => Uridine. UMP + H2O <=> Uridine + Orthophosphate (R00963, EC 3.1.3.5). Catalysed by 5'-nucleotidase: Saut_1187; 5'/3'-nucleotidase: 5'-nucleotidase.
Uridine <=> Uracil. Uridine + Orthophosphate <=> Uracil + alpha-D-Ribose 1-phosphate (R01876, EC 2.4.2.2). Catalysed by purine/pyrimidine-nucleoside phosphorylase: Saut_2164.
CMP => Cytidine. CMP + H2O <=> Cytidine + Orthophosphate (R00511, EC 3.1.3.5). Catalysed by 5'-nucleotidase: Saut_1187; 5'/3'-nucleotidase: 5'-nucleotidase.
Cytidine <=> Cytosine. Cytidine + Orthophosphate <=> Cytosine + alpha-D-Ribose 1-phosphate (R02296, EC 2.4.2.2). Catalysed by purine/pyrimidine-nucleoside phosphorylase: Saut_2164.
dCMP => dUMP. dCMP + H2O <=> dUMP + Ammonia (R01663, EC 3.5.4.12). Catalysed by dCMP deaminase: Saut_2029.
dUMP => dUDP. ATP + dUMP <=> ADP + dUDP (R02098, EC 2.7.4.9). Catalysed by dTMP kinase: Saut_1100.
dUMP => Deoxyuridine. dUMP + H2O <=> Deoxyuridine + Orthophosphate (R02102, EC 3.1.3.5). Catalysed by 5'-nucleotidase: Saut_1187; 5'/3'-nucleotidase: 5'-nucleotidase.
dCMP => Deoxycytidine. dCMP + H2O <=> Deoxycytidine + Orthophosphate (R01664, EC 3.1.3.5). Catalysed by 5'-nucleotidase: Saut_1187; 5'/3'-nucleotidase: 5'-nucleotidase.
dTMP => Thymidine. dTMP + H2O <=> Thymidine + Orthophosphate (R01569, EC 3.1.3.5). Catalysed by 5'-nucleotidase: Saut_1187; 5'/3'-nucleotidase: 5'-nucleotidase.
Thymidine <=> Thymine. Thymidine + Orthophosphate <=> Thymine + 2-Deoxy-D-ribose 1-phosphate (R01570, EC 2.4.2.2). Catalysed by purine/pyrimidine-nucleoside phosphorylase: Saut_2164.
dTTP => dTMP. dTTP + H2O <=> dTMP + Diphosphate (R11323, EC 3.6.1.-). Catalysed by nucleoside triphosphate pyrophosphatase: Saut_1884.
Adenosine <=> Adenine. Adenosine + Orthophosphate <=> Adenine + alpha-D-Ribose 1-phosphate (R01561, EC 2.4.2.1). Catalysed by purine-nucleoside/S-methyl-5'-thioadenosine phosphorylase / adenosine deaminase: Saut_1641; purine/pyrimidine-nucleoside phosphorylase: Saut_2164.
Xanthine => Xanthosine 5'-phosphate. Xanthosine 5'-phosphate + Diphosphate <=> Xanthine + 5-Phospho-alpha-D-ribose 1-diphosphate (R02142, EC 2.4.2.22). Catalysed by xanthine phosphoribosyltransferase: Saut_0364.
Xanthosine 5'-phosphate => Xanthosine. Xanthosine 5'-phosphate + H2O <=> Xanthosine + Orthophosphate (R02719, EC 3.1.3.5). Catalysed by 5'-nucleotidase: Saut_1187; 5'/3'-nucleotidase: 5'-nucleotidase.
Xanthosine <=> Xanthine. Xanthosine + Orthophosphate <=> Xanthine + alpha-D-Ribose 1-phosphate (R02297, EC 2.4.2.1). Catalysed by purine/pyrimidine-nucleoside phosphorylase: Saut_2164.
ATP => dATP. ATP + Formate <=> dATP + CO2 + H2O (R11634, EC 1.1.98.6). Catalysed by ribonucleoside-triphosphate reductase (formate): Saut_0256.
GTP => dGTP. GTP + Formate <=> dGTP + CO2 + H2O (R11633, EC 1.1.98.6). Catalysed by ribonucleoside-triphosphate reductase (formate): Saut_0256.
UTP => UMP. UTP + H2O <=> UMP + Diphosphate (R00662, EC 3.6.1.-). Catalysed by nucleoside triphosphate pyrophosphatase: Saut_1884.
UTP => dUTP. UTP + Formate <=> dUTP + CO2 + H2O (R11635, EC 1.1.98.6). Catalysed by ribonucleoside-triphosphate reductase (formate): Saut_0256.
CTP => CMP. CTP + H2O <=> CMP + Diphosphate (R00515, EC 3.6.1.-). Catalysed by nucleoside triphosphate pyrophosphatase: Saut_1884.
CTP => dCTP. CTP + Formate <=> dCTP + CO2 + H2O (R11636, EC 1.1.98.6). Catalysed by ribonucleoside-triphosphate reductase (formate): Saut_0256.
XTP => Xanthosine 5'-phosphate. XTP + H2O <=> Xanthosine 5'-phosphate + Diphosphate (R02720, EC 3.6.1.66). Catalysed by XTP/dITP diphosphohydrolase: Saut_1974.
dIDP <=> dITP. ATP + dIDP <=> ADP + dITP (R03530, EC 2.7.4.6). Catalysed by nucleoside-diphosphate kinase: Saut_0512.
dITP => 2'-Deoxyinosine 5'-phosphate. dITP + H2O <=> 2'-Deoxyinosine 5'-phosphate + Diphosphate (R03531, EC 3.6.1.66). Catalysed by XTP/dITP diphosphohydrolase: Saut_1974.
2'-Deoxyinosine 5'-phosphate => Deoxyinosine. 2'-Deoxyinosine 5'-phosphate + H2O <=> Deoxyinosine + Orthophosphate (R12958, EC 3.1.3.5). Catalysed by 5'-nucleotidase: Saut_1187; 5'/3'-nucleotidase: 5'-nucleotidase.
IDP <=> ITP. ATP + IDP <=> ADP + ITP (R00722, EC 2.7.4.6). Catalysed by nucleoside-diphosphate kinase: Saut_0512.
dAMP <=> dADP. ATP + dAMP <=> ADP + dADP (R01547, EC 2.7.4.3). Catalysed by adenylate kinase: Saut_1195, Saut_1197.
dAMP => Deoxyadenosine. dAMP + H2O <=> Deoxyadenosine + Orthophosphate (R02088, EC 3.1.3.5). Catalysed by 5'-nucleotidase: Saut_1187; 5'/3'-nucleotidase: 5'-nucleotidase.

Modules complete in this genome
Adenine ribonucleotide biosynthesis, IMP => ADP,ATP (M00049)
Guanine ribonucleotide biosynthesis, IMP => GDP,GTP (M00050)
Pyrimidine ribonucleotide biosynthesis, UMP => UDP/UTP,CDP/CTP (M00052)
Deoxyribonucleotide biosynthesis, ADP/GDP/CDP/UDP => dATP/dGTP/dCTP/dUTP (M00053)
